AGORA2 Escherichia coli KTE212: Alanine and aspartate metabolism
Organism: Escherichia coli KTE212
12 reactions and 18 genes.

1. Alanine Racemase (ALAR), EC 5.1.1.1
   L-alanine <=> D-alanine  (cytosol)
   Genes: 1181758.3.1350.peg or 1181758.3.4429.peg
   Rhea 20252; KEGG R00401; MetaNetX MNXR95693

2. D-alanine--D-alanine ligase (EC 6.3.2.4) (ALAALA)
   2 D-alanine + ATP => ADP + D-Alanyl-D-alanine + H+ + phosphate  (cytosol)
   MetaNetX MNXR614

3. D-Amino acid dehydrogenase (DAAD), EC 1.4.99.1
   D-alanine + FAD + H2O => FADH2 + Ammonium + Pyruvate  (cytosol)
   Genes: WP_001266908.1 or A15Y_RS15770
   MetaNetX MNXR82105

4. N-Acetyl-L-Aspartate Amidohydrolase (NACASPAH), EC 3.5.1.15
   N-acetyl-L-aspartate(2-) + H2O => Acetate + L-aspartate  (cytosol)
   Genes: A15Y_RS12640
   MetaNetX MNXR101806

5. Argininosuccinate Synthase (ARGSS), EC 6.3.4.5
   L-aspartate + ATP + L-citrulline => AMP + N(omega)-(L-Arginino)succinate + H+ + Diphosphate  (cytosol)
   Genes: 1181758.3.3491_23.peg
   Rhea 10935; KEGG R01954; MetaNetX MNXR95949

6. Argininosuccinate Lyase (ARGSL), EC 4.3.2.1
   N(omega)-(L-Arginino)succinate <=> L-arginine + Fumarate  (cytosol)
   Genes: 1181758.3.1312_25.peg or 1181758.3.4340_26.peg
   Rhea 24023; KEGG R01086; MetaNetX MNXR95948

7. Asparagine Synthase (Glutamine-Hydrolysing) (ASNS1), EC 6.3.5.4
   L-aspartate + ATP + L-glutamine + H2O => AMP + L-asparagine + L-glutamate + H+ + Diphosphate  (cytosol)
   Genes: 1181758.3.845_11.peg
   Rhea 12231; KEGG R00578; MetaNetX MNXR96059

8. L Aspartate ammonia ligase ADP forming (ASPNH4L)
   L-aspartate + ATP + Ammonium <=> ADP + L-asparagine + H+ + phosphate  (cytosol)
   Genes: A15Y_RS06520
   MetaNetX MNXR93660

9. L-Asparagine Amidohydrolase / Cyanoamino Acid Metabolism / Nitrogen Metabolism Ec:3.5.1.1 Ec:3.5.1.38 (r0127)
   L-asparagine + H2O => L-aspartate + Ammonium  (cytosol)
   Genes: 1181758.3.2009_16.peg or 1181758.3.3252_15.peg
   MetaNetX MNXR81754

10. asparagine synthetase (ASNS2), EC 6.3.1.1
   L-aspartate + ATP + Ammonium => AMP + L-asparagine + H+ + Diphosphate  (cytosol)
   Genes: 1181758.3.4089.peg
   MetaNetX MNXR81756

11. L-aspartase (ASPT), EC 4.3.1.1
   L-aspartate => Fumarate + Ammonium  (cytosol)
   Genes: WP_000069437.1 or A15Y_RS00690 or WP_071590955.1
   Rhea 16604; KEGG R00490; MetaNetX MNXR96099

12. Aspartate Transaminase (ASPTA), EC 2.6.1.1
   2-Oxoglutarate + L-aspartate <=> L-glutamate + Oxaloacetate  (cytosol)
   Genes: 1181758.3.1102.peg or 1181758.3.41.peg
   Rhea 21827; KEGG R00355; MetaNetX MNXR96079

Genes: 1181758.3.1350.peg, 1181758.3.4429.peg, 1181758.3.1312_25.peg, 1181758.3.4340_26.peg, 1181758.3.3491_23.peg, 1181758.3.845_11.peg, 1181758.3.4089.peg, A15Y_RS06520, WP_000069437.1, A15Y_RS00690, WP_071590955.1, 1181758.3.1102.peg, 1181758.3.41.peg, WP_001266908.1, A15Y_RS15770, A15Y_RS12640, 1181758.3.2009_16.peg, 1181758.3.3252_15.peg